pyrimidine deoxyribonucleotides de novo biosynthesis IV in Clostridiales bacterium
Subsystem of Generated by homology with MetaCyc database (JunGeng/Microbiota-D3), a genome-scale metabolic model of Clostridiales bacterium. It holds 4 reactions and 4 genes.

1. dTDP kinase (DTDPKIN-RXN), EC 2.7.4.6
   ATP + dTDP → ADP + dTTP  (system)
   Genes: WP_008726443.1

2. CDP reductase (CDPREDUCT-RXN), EC 1.17.4.1
   CDP + Red-Thioredoxin → dCDP + Ox-Thioredoxin + H2O  (system)
   Genes: WP_008720282.1

3. dCDP kinase (DCDPKIN-RXN), EC 2.7.4.6
   ATP + dCDP → ADP + dCTP  (system)
   Genes: WP_008726443.1

4. dTMP synthase;thymidylate synthase;5,10-methylenetetrahydrofolate:dUMP C-methyltransferase (THYMIDYLATESYN-RXN), EC 2.1.1.45
   dUMP + (-)CH2H4folate → DIHYDROFOLATE-GLU-N + dTMP  (system)
   Genes: WP_008721872.1 or WP_040381343.1

Genes: WP_008726443.1, WP_008720282.1, WP_008721872.1, WP_040381343.1